Taurine and hypotaurine metabolism in Olsenella sp. An188 (metagenomic species pangenome msp_1528)
Subsystem of Gut microbiome atlas model msp_1528, a genome-scale metabolic model of Olsenella sp. An188 (metagenomic species pangenome msp_1528). It holds 3 reactions.
The model file names no subsystems; reactions are grouped by the subsystem or pathway that their identifiers have in BiGG, VMH, KEGG or MetaCyc, so a group may be only a fragment of its pathway.

- Phosphate + Acetyl-CoA + H+ ⇌ CoA + Acetylphosphate in the cytosol. Acetyl-CoA:orthophosphate acetyltransferase (EC 2.3.1.8), no gene assigned.
- ADP + Acetylphosphate → ATP + Acetate + H+ in the cytosol. ATP:acetate phosphotransferase (EC 2.7.2.1, 2.7.2.15), no gene assigned.
- H2O + NAD + 3-Sulfinoalanine → NADH + H+ + L-Cysteate in the cytosol. rxn01758, no gene assigned.